Galactose metabolism in Lacticaseibacillus rhamnosus
Subsystem of Lactobacillus rhamnosus strain Lrh25 (Tjmoutinho/Lactobacillus), a genome-scale metabolic model of Lacticaseibacillus rhamnosus. It holds 15 reactions and 28 genes.
The model file names no subsystems; reactions are grouped by the subsystem or pathway that their identifiers have in BiGG, VMH, KEGG or MetaCyc, so a group may be only a fragment of its pathway.

reaction | equation | compartment | EC | gene rule | PMID
UDPglucose 4-epimerase | UDP-glucose ⇌ UDP-galactose | cytosol | 5.1.3.2 | 47715_._160_._peg_._1261 or 47715_._160_._peg_._2008 | -
UTP:alpha-D-galactose-1-phosphate uridylyltransferase | UTP + D-Galactose 1-phosphate ⇌ PPi + UDP-galactose | cytosol | 2.7.7.10 | 47715_._160_._peg_._2007 | -
a-galactosidase (stachyose) | H2O + Stachyose → Galactose + Melitose | cytosol | 3.2.1.22 | 47715_._160_._peg_._1350 or 47715_._160_._peg_._3035 or 47715_._160_._peg_._57 or 47715_._160_._peg_._885 | -
melibiose galactohydrolase | H2O + Melibiose ⇌ D-Glucose + Galactose | cytosol | 3.2.1.22 | 47715_._160_._peg_._1350 or 47715_._160_._peg_._3035 or 47715_._160_._peg_._57 or 47715_._160_._peg_._885 | -
ATP:D-galactose 1-phosphotransferase | ATP + Galactose ⇌ ADP + H+ + D-Galactose 1-phosphate | cytosol | 2.7.1.6 | 47715_._160_._peg_._2009 or 47715_._160_._peg_._3038 | -
Raffinose galactohydrolase | H2O + Melitose → Sucrose + Galactose | cytosol | 3.2.1.22 | 47715_._160_._peg_._1350 or 47715_._160_._peg_._3035 or 47715_._160_._peg_._57 or 47715_._160_._peg_._885 | -
sucrose glucohydrolase | H2O + Sucrose → D-Glucose + D-Fructose | cytosol | 3.2.1.10, 3.2.1.20, 3.2.1.48 | (47715_._160_._peg_._285 or 47715_._160_._peg_._286 or 47715_._160_._peg_._38) or (47715_._160_._peg_._1943 or 47715_._160_._peg_._788) or (47715_._160_._peg_._110 or 47715_._160_._peg_._2677) | -
Lactose 6-phosphate 6-phosphogalactohydrolase | H2O + Lactose-6-phosphate → beta-D-Glucose + 6-Phospho-D-galactose | cytosol | 3.2.1.85 | 47715_._160_._peg_._1752 or 47715_._160_._peg_._2012 or 47715_._160_._peg_._3047 | -
D-Galactose 6-phosphate ketol-isomerase | 6-Phospho-D-galactose ⇌ D-Tagatose 6-phosphate | cytosol | 5.3.1.26 | 47715_._160_._peg_._1993 or 47715_._160_._peg_._1994 | -
UTP:D-Tagatose 6-phosphate 1-phosphotransferase | UTP + D-Tagatose 6-phosphate ⇌ UDP + H+ + D-Tagatose 1,6-biphosphate | cytosol | 2.7.1.11 | 47715_._160_._peg_._2042 | -
CTP:D-Tagatose 6-phosphate 1-phosphotransferase | CTP + D-Tagatose 6-phosphate ⇌ H+ + CDP + D-Tagatose 1,6-biphosphate | cytosol | 2.7.1.11 | 47715_._160_._peg_._2042 | -
ATP:D-tagatose-6-phosphate 1-phosphotransferase | ATP + D-Tagatose 6-phosphate ⇌ ADP + H+ + D-Tagatose 1,6-biphosphate | cytosol | 2.7.1.11, 2.7.1.144, 2.7.1.56 | ((47715_._160_._peg_._10 or 47715_._160_._peg_._1996) and 47715_._160_._peg_._2152) or 47715_._160_._peg_._2406 or 47715_._160_._peg_._2042 or (47715_._160_._peg_._2009 or 47715_._160_._peg_._3038) | -
ITP:D-Tagatose 6-phosphate 1-phosphotransferase | ITP + D-Tagatose 6-phosphate ⇌ H+ + IDP + D-Tagatose 1,6-biphosphate | cytosol | 2.7.1.11 | 47715_._160_._peg_._2042 | -
D-tagatose 1,6-bisphosphate D-glyceraldehyde-3-phosphate-lyase (glycerone-phosphate-forming) | D-Tagatose 1,6-biphosphate ⇌ Glycerone-phosphate + Glyceraldehyde3-phosphate | cytosol | 4.1.2.40 | 47715_._160_._peg_._1995 or 47715_._160_._peg_._2817 | -
rxn03838 | H2O + Manninotriose → Galactose + Melibiose | cytosol | 3.2.1.22 | 47715_._160_._peg_._1350 or 47715_._160_._peg_._3035 or 47715_._160_._peg_._57 or 47715_._160_._peg_._885 | -

Genes: 47715_._160_._peg_._2042, 47715_._160_._peg_._10, 47715_._160_._peg_._1996, 47715_._160_._peg_._2152, 47715_._160_._peg_._2406, 47715_._160_._peg_._2009, 47715_._160_._peg_._3038, 47715_._160_._peg_._1261, 47715_._160_._peg_._2008, 47715_._160_._peg_._1995, 47715_._160_._peg_._2817, 47715_._160_._peg_._285, 47715_._160_._peg_._286, 47715_._160_._peg_._38, 47715_._160_._peg_._1943, 47715_._160_._peg_._788, 47715_._160_._peg_._110, 47715_._160_._peg_._2677, 47715_._160_._peg_._1993, 47715_._160_._peg_._1994, 47715_._160_._peg_._1350, 47715_._160_._peg_._3035, 47715_._160_._peg_._57, 47715_._160_._peg_._885, 47715_._160_._peg_._2007, 47715_._160_._peg_._1752, 47715_._160_._peg_._2012, 47715_._160_._peg_._3047